A KEGG organism pathway
Organism: Streptococcus suis P1/7 (serotype 2) (Prokaryotes > Bacteria > Bacilli > Streptococcus)
Projected from a reference pathway through KEGG orthologs, so not all of it need apply to this organism.

[Reaction sequence 1]
1. D-Fructose 6-phosphate => D-Glucosamine 6-phosphate. L-Glutamine + D-Fructose 6-phosphate <=> L-Glutamate + D-Glucosamine 6-phosphate (R00768, EC 2.6.1.16). Catalysed by glutamine---fructose-6-phosphate transaminase (isomerizing): glmS (SSU0500).
2. D-Glucosamine 6-phosphate <=> alpha-D-Glucosamine 1-phosphate. alpha-D-Glucosamine 1-phosphate <=> D-Glucosamine 6-phosphate (R02060, EC 5.4.2.10). Catalysed by phosphoglucosamine mutase: SSU1290.
3. alpha-D-Glucosamine 1-phosphate => N-Acetyl-alpha-D-glucosamine 1-phosphate. Acetyl-CoA + alpha-D-Glucosamine 1-phosphate <=> CoA + N-Acetyl-alpha-D-glucosamine 1-phosphate (R05332, EC 2.3.1.157). Catalysed by bifunctional UDP-N-acetylglucosamine pyrophosphorylase / glucosamine-1-phosphate N-acetyltransferase: gcaD (SSU1397).
4. N-Acetyl-alpha-D-glucosamine 1-phosphate => UDP-N-acetyl-alpha-D-glucosamine. UTP + N-Acetyl-alpha-D-glucosamine 1-phosphate <=> Diphosphate + UDP-N-acetyl-alpha-D-glucosamine (R00416, EC 2.7.7.23). Catalysed by bifunctional UDP-N-acetylglucosamine pyrophosphorylase / glucosamine-1-phosphate N-acetyltransferase: gcaD.
5. UDP-N-acetyl-alpha-D-glucosamine => UDP-N-acetyl-3-(1-carboxyvinyl)-D-glucosamine. Phosphoenolpyruvate + UDP-N-acetyl-alpha-D-glucosamine <=> UDP-N-acetyl-3-(1-carboxyvinyl)-D-glucosamine + Orthophosphate (R00660, EC 2.5.1.7). Catalysed by UDP-N-acetylglucosamine 1-carboxyvinyltransferase: murZ (SSU1433), murA1 (SSU1011).
6. UDP-N-acetyl-3-(1-carboxyvinyl)-D-glucosamine => UDP-N-acetylmuramate. UDP-N-acetylmuramate + NAD+ <=> UDP-N-acetyl-3-(1-carboxyvinyl)-D-glucosamine + NADH + H+ (R03191, EC 1.3.1.98). Catalysed by UDP-N-acetylmuramate dehydrogenase: murB (SSU0750). Alternatively: UDP-N-acetylmuramate + NADP+ <=> UDP-N-acetyl-3-(1-carboxyvinyl)-D-glucosamine + NADPH + H+ (R03192, EC 1.3.1.98). Catalysed by UDP-N-acetylmuramate dehydrogenase: murB.

[Reaction sequence 2]
1. alpha-D-Glucose => alpha-D-Glucose 6-phosphate. ATP + alpha-D-Glucose <=> ADP + alpha-D-Glucose 6-phosphate (R01786, EC 2.7.1.2). Catalysed by glucokinase: glkA (SSU0775).
2. alpha-D-Glucose 6-phosphate <=> D-Glucose 1-phosphate. D-Glucose 1-phosphate <=> alpha-D-Glucose 6-phosphate (R00959, EC 5.4.2.2). Catalysed by phosphoglucomutase: pgmA (SSU0644).
3. D-Glucose 1-phosphate <=> UDP-glucose. UTP + D-Glucose 1-phosphate <=> Diphosphate + UDP-glucose (R00289, EC 2.7.7.9). Catalysed by UTP--glucose-1-phosphate uridylyltransferase: hasC (SSU1828).

[Reaction sequence 3]
1. alpha-D-Galactose => alpha-D-Galactose 1-phosphate. ATP + alpha-D-Galactose <=> ADP + alpha-D-Galactose 1-phosphate (R01092, EC 2.7.1.6). Catalysed by galactokinase: galK (SSU0329).
2. alpha-D-Galactose 1-phosphate <=> UDP-alpha-D-galactose. UDP-glucose + alpha-D-Galactose 1-phosphate <=> D-Glucose 1-phosphate + UDP-alpha-D-galactose (R00955, EC 2.7.7.12). Catalysed by UDPglucose--hexose-1-phosphate uridylyltransferase: galT (SSU0330).

[Reaction sequence 4]
1. UDP-glucose <=> UDP-alpha-D-galactose (R00291, EC 5.1.3.2). Catalysed by UDP-glucose 4-epimerase: galE (SSU1258).
2. UDP-alpha-D-galactose <=> UDP-alpha-D-galactofuranose (R00505, EC 5.4.99.9). Catalysed by UDP-galactopyranose mutase: glf (SSU0563).

[Further reactions]
D-Fructose 6-phosphate <=> D-Mannose 6-phosphate. D-Mannose 6-phosphate <=> D-Fructose 6-phosphate (R00772, EC 5.3.1.8). Catalysed by mannose-6-phosphate isomerase: pmi (SSU1420).
D-Glucosamine 6-phosphate => D-Fructose 6-phosphate. D-Glucosamine 6-phosphate + H2O <=> D-Fructose 6-phosphate + Ammonia (R00765, EC 3.5.99.6). Catalysed by glucosamine-6-phosphate deaminase: nagB (SSU0591), SSU0206.
N-Acetyl-D-mannosamine 6-phosphate <=> N-Acetyl-D-glucosamine 6-phosphate. N-Acetyl-D-glucosamine 6-phosphate <=> N-Acetyl-D-mannosamine 6-phosphate (R02087, EC 5.1.3.9). Catalysed by N-acylglucosamine-6-phosphate 2-epimerase: SSU1230.
N-Acetyl-D-glucosamine 6-phosphate => D-Glucosamine 6-phosphate. N-Acetyl-D-glucosamine 6-phosphate + H2O <=> D-Glucosamine 6-phosphate + Acetate (R02059, EC 3.5.1.25). Catalysed by N-acetylglucosamine-6-phosphate deacetylase: SSU1096.
Chitobiose => N-Acetyl-D-glucosamine. Chitobiose + H2O <=> 2 N-Acetyl-D-glucosamine (R00022, EC 3.2.1.52). Catalysed by beta-N-acetylhexosaminidase: SSU0998, SSU0999; hexosaminidase: SSU0587, gcnA (SSU1710).
N-Acetylmuramic acid 6-phosphate <=> N-Acetyl-D-glucosamine 6-phosphate. (R)-Lactate + N-Acetyl-D-glucosamine 6-phosphate <=> N-Acetylmuramic acid 6-phosphate + H2O (R08555, EC 4.2.1.126). Catalysed by N-acetylmuramic acid 6-phosphate etherase: murQ (SSU1726).
alpha-D-Glucose 6-phosphate <=> beta-D-Fructose 6-phosphate (R02740, EC 5.3.1.9). Catalysed by glucose-6-phosphate isomerase: pgi (SSU1836).
alpha-D-Glucose 6-phosphate <=> D-Fructose 6-phosphate (R13199, EC 5.3.1.9). Catalysed by glucose-6-phosphate isomerase: pgi.
D-Glucose 1-phosphate <=> ADP-glucose. ATP + D-Glucose 1-phosphate <=> Diphosphate + ADP-glucose (R00948, EC 2.7.7.27). Catalysed by glucose-1-phosphate adenylyltransferase: glgC (SSU0870).
UDP-L-arabinose <=> UDP-L-arabinofuranose (R09009, EC 5.4.99.9). Catalysed by UDP-galactopyranose mutase: glf.
D-Mannose => D-Mannose 6-phosphate. Protein N(pi)-phospho-L-histidine + D-Mannose <=> Protein histidine + D-Mannose 6-phosphate (R02630, EC 2.7.1.191). Catalysed by mannose PTS system EIIA component: SSU0406; mannose PTS system EIIAB component: manL (SSU1583), SSU0403; mannose PTS system EIIC component: SSU0404, manM (SSU1584); mannose PTS system EIID component: SSU0405, manN (SSU1585).
D-Fructose => D-Fructose 6-phosphate. ATP + D-Fructose <=> ADP + D-Fructose 6-phosphate (R00760, EC 2.7.1.4). Catalysed by fructokinase: scrK (SSU1617).
D-Glucose => alpha-D-Glucose 6-phosphate. Protein N(pi)-phospho-L-histidine + D-Glucose <=> Protein histidine + alpha-D-Glucose 6-phosphate (R02738, EC 2.7.1.199). Catalysed by glucose PTS system EIICB or EIICBA component: SSU1229.

[Other genes on the map]
neuB (SSU0535): putative N-acetylneuraminic acid synthase [K01654; EC 2.5.1.56]
neuA (SSU0538): N-acylneuraminate cytidylyltransferase [K00983; EC 2.7.7.43]

The pathway described above: Amino sugar and nucleotide sugar metabolism - Streptococcus suis P1/7 (serotype 2)
KEGG pathway ssi00520
Class: Metabolism > Glycan biosynthesis and metabolism

[Modules complete in this genome]
UDP-Glc biosynthesis, Glc => UDP-Glc (M00549)
UDP-Gal biosynthesis, Gal => UDP-Gal (M00554)
UDP-GlcNAc biosynthesis, prokaryotes, Fru-6P => UDP-GlcNAc (M00909)
UDP-MurNAc biosynthesis, Fru-6P => UDP-MurNAc (M00995)
UDP-Galf biosynthesis, UDP-Glc => UDP-Galf (M01004)
